The Consensus Genome-Scale Metabolic Model of Yeast (hongzhonglu/digital_cell_course): Transport [c, v]
Organism: Saccharomyces cerevisiae S288C
38 reactions and 9 genes.

reaction | equation | compartment | EC | gene rule | PMID
glycogen vacuolar 'transport' via autophagy | glycogen [cytoplasm] -> glycogen [vacuole] | several | - | - | 11486014
L-arganine transport | H+ [vacuole] + L-arginine [cytoplasm] -> H+ [cytoplasm] + L-arginine [vacuole] | several | - | YPQ1 [YOL092W] or VBA2 [YBR293W] | 15572352
L-histidine transport, vacuolar | H+ [vacuole] + L-histidine [cytoplasm] -> H+ [cytoplasm] + L-histidine [vacuole] | several | - | YPQ1 [YOL092W] or VBA2 [YBR293W] or VBA3 [YCL069W] or VBA1 [YMR088C] | 15572352
L-lysine transport | H+ [vacuole] + L-lysine [cytoplasm] -> H+ [cytoplasm] + L-lysine [vacuole] | several | - | YPQ1 [YOL092W] or VBA2 [YBR293W] or VBA3 [YCL069W] or VBA1 [YMR088C] | 15572352
H+ diffusion | H+ [cytoplasm] <-> H+ [vacuole] | several | - | - | -
phosphate transport | phosphate [cytoplasm] <-> phosphate [vacuole] | several | - | PHO91 [YNR013C] | -
trehalose vacuolar transport | trehalose [cytoplasm] <-> trehalose [vacuole] | several | - | - | -
water diffusion | H2O [cytoplasm] <-> H2O [vacuole] | several | - | - | -
Calcium-transporting ATPase 2 (EC 3.6.3.8) (Vacuolar Ca(2+)-ATPase) | H2O [vacuole] + Ca(2+) [cytoplasm] + ATP [vacuole] -> H+ [vacuole] + phosphate [vacuole] + Ca(2+) [vacuole] + ADP [vacuole] | several | 3.6.3.8 | PMC1 [YGL006W] | -
L-alanyl-L-glutamate transport in via proton symport | H+ [cytoplasm] + Ala-Glu [cytoplasm] <-> H+ [vacuole] + Ala-Glu [vacuole] | several | - | - | -
Ala-Thr transport via proton symport | H+ [cytoplasm] + Ala-Thr [cytoplasm] <-> H+ [vacuole] + Ala-Thr [vacuole] | several | - | - | -
Gly-Met transport via proton symport | H+ [cytoplasm] + Gly-Met [cytoplasm] <-> H+ [vacuole] + Gly-Met [vacuole] | several | - | - | -
Gly-Gln transport via proton symport | H+ [cytoplasm] + Gly-Gln [cytoplasm] <-> H+ [vacuole] + Gly-Gln [vacuole] | several | - | - | -
Ala-Gln transport via proton symport | H+ [cytoplasm] + Ala-Gln [cytoplasm] <-> H+ [vacuole] + Ala-Gln [vacuole] | several | - | - | -
Ala-His transport via proton symport | H+ [cytoplasm] + Ala-His [cytoplasm] <-> H+ [vacuole] + Ala-His [vacuole] | several | - | - | -
ala-L-asp-L transport via proton symport | H+ [cytoplasm] + Ala-Asp [cytoplasm] <-> H+ [vacuole] + Ala-Asp [vacuole] | several | - | - | -
Gly-Glu transport via proton symport (cytosol to vacuole) | H+ [cytoplasm] + Gly-Glu [cytoplasm] <-> H+ [vacuole] + Gly-Glu [vacuole] | several | - | - | -
L-methionine transport, vacuoluar | L-methionine [cytoplasm] <-> L-methionine [vacuole] | several | - | - | -
L-threonine transport, vacuoluar | L-threonine [cytoplasm] <-> L-threonine [vacuole] | several | - | - | -
Met-Ala transport via proton symport (cytosol to vacuole) | H+ [cytoplasm] + Met-Ala [cytoplasm] <-> H+ [vacuole] + Met-Ala [vacuole] | several | - | - | -
Ala-Leu transport via proton symport (cytosol to vacuole) | H+ [cytoplasm] + Ala-Leu [cytoplasm] <-> H+ [vacuole] + Ala-Leu [vacuole] | several | - | - | -
L-alanylglycine transport via proton antiport | H+ [cytoplasm] + Ala-Gly [cytoplasm] <-> H+ [vacuole] + Ala-Gly [vacuole] | several | - | - | -
Gly-Asn transport via proton symport | H+ [cytoplasm] + Gly-Asn [cytoplasm] <-> H+ [vacuole] + Gly-Asn [vacuole] | several | - | - | -
L-alanine transport in via proton symport | H+ [cytoplasm] + L-alanine [cytoplasm] <-> H+ [vacuole] + L-alanine [vacuole] | several | - | - | -
Glycine transport (vacuole) | H+ [cytoplasm] + L-glycine [cytoplasm] <-> H+ [vacuole] + L-glycine [vacuole] | several | - | - | -
ATP transport | ATP [cytoplasm] + ADP [vacuole] <-> ADP [cytoplasm] + ATP [vacuole] | several | 2.7.4.6 | - | -
D-mannose 6-phosphate transport | D-mannose 6-phosphate [cytoplasm] <-> D-mannose 6-phosphate [vacuole] | several | - | - | -
polyphosphate transport, v-c | H+ [vacuole] + polyphosphate [vacuole] <-> H+ [cytoplasm] + polyphosphate [cytoplasm] | several | - | - | -
L-asparagine transport | H+ [vacuole] + L-asparagine [cytoplasm] -> H+ [cytoplasm] + L-asparagine [vacuole] | several | - | AVT1 [YJR001W] | 11274162
L-aspartate transport | H+ [vacuole] + L-asparagine [vacuole] -> H+ [cytoplasm] + L-asparagine [cytoplasm] | several | - | AVT3 [YKL146W] or AVT4 [YNL101W] | 11274162
L-glutamine transport | H+ [vacuole] + L-glutamine [cytoplasm] -> H+ [cytoplasm] + L-glutamine [vacuole] | several | - | AVT1 [YJR001W] | 11274162
L-glutamine transport | H+ [vacuole] + L-glutamine [vacuole] -> H+ [cytoplasm] + L-glutamine [cytoplasm] | several | - | AVT3 [YKL146W] or AVT4 [YNL101W] | 11274162
L-isoleucine transport | H+ [vacuole] + L-isoleucine [cytoplasm] -> H+ [cytoplasm] + L-isoleucine [vacuole] | several | - | AVT1 [YJR001W] | 11274162
L-isoleucine transport | H+ [vacuole] + L-isoleucine [vacuole] -> H+ [cytoplasm] + L-isoleucine [cytoplasm] | several | - | AVT3 [YKL146W] or AVT4 [YNL101W] | 11274162
L-leucine transport, vacuoluar | H+ [vacuole] + L-leucine [cytoplasm] -> H+ [cytoplasm] + L-leucine [vacuole] | several | - | AVT1 [YJR001W] | 11274162
L-leucine transport, vacuoluar | H+ [vacuole] + L-leucine [vacuole] -> H+ [cytoplasm] + L-leucine [cytoplasm] | several | - | AVT3 [YKL146W] or AVT4 [YNL101W] | 11274162
L-tyrosine transport | H+ [vacuole] + L-tyrosine [cytoplasm] -> H+ [cytoplasm] + L-tyrosine [vacuole] | several | - | VBA2 [YBR293W] or AVT1 [YJR001W] | 15572352
L-tyrosine transport | H+ [vacuole] + L-tyrosine [vacuole] -> H+ [cytoplasm] + L-tyrosine [cytoplasm] | several | - | AVT3 [YKL146W] or AVT4 [YNL101W] | 11274162